One subsystem of 1950477.0 (lanl/friendlyNets), a genome-scale metabolic model of Bacteroidales bacterium UBA3289: 11 reactions and 11 genes.
The model file names no subsystems; reactions are grouped by the subsystem or pathway that their identifiers have in BiGG, VMH, KEGG or MetaCyc, so a group may be only a fragment of its pathway.

1. N6-(L-1,3-Dicarboxypropyl)-L-lysine:NADP+ oxidoreductase, EC 1.5.1.10
   NADP + Saccharopine + H2O <-> NADPH + 2-Aminoadipate 6-semialdehyde + L-Glutamate + H+  (cytosol)
   Genes: MDA3821529.1

2. N-Succinyl-L-2,6-diaminoheptanedioate:2-oxoglutarate amino-transferase, EC 2.6.1.17
   L-Glutamate + N-Succinyl-L-2-amino-6-oxopimelate -> 2-Oxoglutarate + N-Succinyl-L-2,6-diaminopimelate  (cytosol)

3. N-Succinyl-LL-2,6-diaminoheptanedioate amidohydrolase, EC 3.5.1.18
   N-Succinyl-L-2,6-diaminopimelate + H2O <-> LL-2,6-Diaminopimelate + Succinate  (cytosol)
   Genes: MDA3823618.1

4. LL-2,6-Diaminoheptanedioate 2-epimerase, EC 5.1.1.7
   LL-2,6-Diaminopimelate -> meso-2,6-Diaminopimelate  (cytosol)

5. UDP-N-acetylmuramoyl-L-alanyl-D-glutamate:(L)-meso-2,6-diaminoheptanedioate gamma-ligase (ADP-forming), EC 6.3.2.13
   meso-2,6-Diaminopimelate + UDP-N-acetylmuramoyl-L-alanyl-D-glutamate + ATP -> UDP-N-acetylmuramoyl-L-alanyl-D-gamma-glutamyl-meso-2-6-diaminopimelate + ADP + Phosphate + H+  (cytosol)
   Genes: MDA3823565.1

6. UDP-N-acetylmuramoyl-L-alanyl-D-glutamyl-meso-2,6-diaminoheptanedioate:D-alanyl-D-alanine ligase(ADP-forming), EC 6.3.2.10, 6.3.2.15
   ATP + Ala-Ala + UDP-N-acetylmuramoyl-L-alanyl-D-gamma-glutamyl-meso-2-6-diaminopimelate -> ADP + Phosphate + H+ + UDP-N-acetylmuramoyl-L-alanyl-D-glutamyl-6-carboxy-L-lysyl-D-alanyl- D-alanine  (cytosol)
   Genes: MDA3823062.1 or MDA3821583.1 or MDA3823487.1

7. meso-2,6-diaminoheptanedioate carboxy-lyase (L-lysine-forming), EC 4.1.1.20
   H+ + meso-2,6-Diaminopimelate -> CO2 + L-Lysine  (cytosol)
   Genes: MDA3823833.1 or MDA3823953.1 or MDA3823576.1

8. L-aspartate-4-semialdehyde hydro-lyase [adding pyruvate and cyclizing; (2S,4S)-4-hydroxy-2,3,4,5-tetrahydrodipicolinate-forming], EC 4.3.3.7
   Pyruvate + L-Aspartate4-semialdehyde <-> (2S,4S)-4-Hydroxy-2,3,4,5-tetrahydrodipicolinate + H2O + H+  (cytosol)
   Genes: MDA3823982.1

9. rxn03012, EC 3.5.99.-
   L-2-Amino-6-oxopimelate -> H2O + H+ + tetrahydrodipicolinate  (cytosol)

10. Succinyl-CoA:2,3,4,5-tetrahydropyridine-2,6-dicarboxylate N-succinyltransferase, EC 2.3.1.117
   tetrahydrodipicolinate + H2O + Succinyl-CoA -> N-Succinyl-L-2-amino-6-oxopimelate + CoA  (cytosol)
   Genes: MDA3822907.1

11. 2,3,4,5-Tetrahydrodipicolinate:NADP+ oxidoreductase, EC 1.3.1.26
   NADPH + H+ + Dihydrodipicolinate -> NADP + tetrahydrodipicolinate  (cytosol)

Genes: MDA3821529.1, MDA3823565.1, MDA3823833.1, MDA3823953.1, MDA3823576.1, MDA3823062.1, MDA3821583.1, MDA3823487.1, MDA3822907.1, MDA3823618.1, MDA3823982.1

Subsystem: Lysine biosynthesis